One subsystem of reconC (gabrielatof/MCF7-Fn-MetabolicModel), a genome-scale metabolic model of Homo sapiens: 9 reactions and 7 genes.

1. porphobilinogen synthase, EC 4.2.1.24
   2 5-aminolevulinic acid → 2 H2O + H+ + porphobilinogen(1-)  (cytoplasm)
   Genes: ALAD

2. hydroxymethylbilane synthase, EC 4.3.1.8
   H2O + 4 porphobilinogen(1-) → 4 ammonium + preuroporphyrinogen(8-)  (cytoplasm)
   Genes: HMBS
   Evidence: PMID 2875434

3. uroporphyrinogen-III synthase, EC 4.2.1.75
   preuroporphyrinogen(8-) → H2O + uroporphyrinogen III(8-)  (cytoplasm)
   Genes: UROS
   Evidence: PMID 3174619

4. uroporphyrinogen decarboxylase (uroporphyrinogen III), EC 4.1.1.37
   4 H+ + uroporphyrinogen III(8-) → 4 CO2 + coproporphyrinogen III(4-)  (cytoplasm)
   Genes: UROD
   Evidence: PMID 3015909
   Note: Acts on a number of porphyrinogens, r0606

5. coproporphyrinogen oxidase (O2 required), EC 1.3.3.3
   dioxygen + 2 H+ + coproporphyrinogen III(4-) → 2 H2O + 2 CO2 + protoporphyrinogen(2-)  (cytoplasm)
   Genes: CPOX
   Evidence: PMID 8407975

6. protoporphyrinogen IX mitochondrial transport
   protoporphyrinogen(2-) [cytoplasm] ⇌ protoporphyrinogen(2-) [mitochondrion]
   Evidence: PMID 14623258
   Note: NCD. Benzodiazepine receptor PBR see also 17168567

7. protoporphyrinogen oxidase, mitochondrial, EC 1.3.3.4
   3 dioxygen + 2 protoporphyrinogen(2-) → 6 H2O + 2 protoporphyrinate  (mitochondrion)
   Genes: PPOX
   Evidence: PMID 8771201

8. Ferrochelatase, mitochondrial, EC 4.99.1.1
   iron(2+) + protoporphyrinate → 2 H+ + ferroheme b  (mitochondrion)
   Genes: FECH
   Evidence: PMID 7983009

9. 5-Aminolevulinate mitochondrial transport
   5-aminolevulinic acid [cytoplasm] ⇌ 5-aminolevulinic acid [mitochondrion]
   Evidence: PMID 10558864
   Note: NCD. Delta-aminolevulinic acid is produced in mitochondria then converted to PBG in the cytoplasm. Could not find anything on the transporter itself.

Genes: CPOX, FECH, HMBS, ALAD, PPOX, UROS, UROD

Subsystem: Heme synthesis